2702.462 (emmamglass/bacterialvaginosis_interactions): Reactions with no subsystem
Organism: Gardnerella vaginalis
92 reactions and 37 genes.
The model names genes by KEGG entries, such as pcay:FRD00_28285. These are probably homologs, not this organism's own genes.

- 2 GTP ⇌ 2 PPi + cdiGMP + 2 H+ in the cytosol. Pled (EC 2.7.7.65), encoded by pcay:FRD00_28285 or cpaf:C6V80_04745 or mbu:Mbur_1899 or gba:J421_2715 or scl:sce8626.
- Adenylylselenate + ATP ⇌ 3'-Phosphoadenylylselenate + ADP + H+ in the cytosol. ATP:adenylylsulfate 3'-phosphotransferase (EC 2.7.1.25), encoded by rpe:RPE_1761 or abq:ABAZ39_06030 or pmob:HG718_01310 or gak:X907_0578 or azt:TSH58p_03810.
- NADPH + 3'-Phosphoadenylylselenate ⇌ NADP + Adenosine 3-5-bisphosphate + H+ + Selenite in the cytosol. rxn11637, no gene assigned.
- Adenosine 3-5-bisphosphate + H2O → AMP + Phosphate in the cytosol. 3'(2'),5'-BISPHOSPHATE-NUCLEOTIDASE-RXN (EC 3.1.3.7), encoded by kst:KSMBR1_2007 or dal:Dalk_2742 or gva:HMPREF0424_0442.
- 3 H2O + Selenide + 6 Oxidizedferredoxin ⇌ 7 H+ + Selenite + 6 Reducedferredoxin in the cytosol. Hydrogen-sulfide:ferredoxin oxidoreductase (EC 1.8.7.1), no gene assigned.
- 3 H2O + 3 NADPH + Selenide ⇌ 3 NADP + 10 H+ + Selenite in the cytosol. Hydrogen selenide:NADP+ oxidoreductase (EC 1.8.1.2), no gene assigned.
- ATP + D-Fructose ⇌ D-fructose-6-phosphate + ADP + H+ in the cytosol. Fructokinase (EC 2.7.1.1, 2.7.1.4), encoded by gva:HMPREF0424_0462.
- UDP-L-arabinofuranose ⇌ UDP-L-arabinose in the cytosol. Os03g0599800 protein (EC 5.4.99.30), encoded by lacy:A4V08_23345 or gva:HMPREF0424_1179.
- 14 Farnesylfarnesylgeraniol + 37 1-4-Dihydroxy-2-naphthoate ⇌ 47 2dmmq7 + 27 CO2 + 14 PPi + 135 H+ in the cytosol. R05617_c, encoded by gva:HMPREF0424_0615.
- H2S2O3 + O-Acetyl-L-serine + trdrd ⇌ Acetate + L-Cysteine + H+ + Sulfite + trdox in the cytosol. O3-Acetyl-L-serine acetate-lyase (adding hydrogen sulfide) (EC 2.5.1.47, 2.5.1.49), encoded by gva:HMPREF0424_0640 or pfla:Pflav_073950.
- Citrate ⇌ Acetate + Oxaloacetate in the cytosol. Citrate Oxaloacetate-Lyase (Forming Acetate From The Pro-S Carboxymethyl Group Of Citrate) (EC 4.1.3.6), no gene assigned.
- 3 H2O + NADP + H2S ⇌ NADPH + 5 H+ + Sulfite in the cytosol. Hydrogen Sulfide Nadp Oxidoreductase, no gene assigned.
- APS + trdrd ⇌ AMP + H+ + Sulfite + trdox in the cytosol. Amp,Sulfite:Thioredoxin-Disulfide Oxidoreductase(Adenosine-5'-Phosphosulfate-Forming) (EC 1.8.4.10), no gene assigned.
- 0.05 L-Histidine + 0.5 L-Alanine + 0.25 L-Arginine + 0.5 L-Asparagine + 0.5 L-Aspartate + 0.05 L-Cysteine + 0.25 L-Glutamine + 0.5 L-Glutamate + 0.5 Glycine + 0.5 L-Isoleucine + 0.5 L-Leucine + 0.5 L-Lysine + 0.25 L-Methionine + 0.5 L-Phenylalanine + 0.25 L-Proline + 0.5 L-Serine + 0.5 L-Threonine + 0.05 L-Tryptophan + 0.25 L-Tyrosine + 0.5 L-Valine + H2O + 20 ATP → Protein biosynthesis + 20 ADP + 20 Phosphate in the cytosol. Protein biosynthesis, no gene assigned.
- 0.4 Protein biosynthesis + 0.15 RNA transcription + 0.05 DNA replication + 0.05 Lipid + 0.2 Cell Wall polymer + 0.2 Cofactor Pool + 20 H2O + 20 ATP → Biomass + 20 ADP + 20 Phosphate in the cytosol. Biomass Reaction, no gene assigned.
- Dethiobiotin + L-Cysteine → L-Alanine + 2 H+ + BIOT in the cytosol. biotin synthase (ala-L producing), no gene assigned.
- N-Acetylmuramoyl-Ala + H2O ⇌ N-Acetyl-D-muramoate + L-Alanine in the cytosol. N-Acetylmuramoyl-Ala amidohydrolase (EC 3.5.1.28), encoded by cth:Cthe_0605 or aur:HMPREF9243_1865 or bcy:Bcer98_2931 or lagl:BEN83_03485.
- L-ala-L-leu + H2O ⇌ L-Alanine + L-Leucine in the cytosol. aminopeptidase (ala-leu), no gene assigned.
- L-met-L-ala + H2O ⇌ L-Alanine + L-Methionine in the cytosol. aminopeptidase (met-ala), no gene assigned.
- L-ala-L-gln + H2O ⇌ L-Alanine + L-Glutamine in the cytosol. aminopeptidase (ala-gln), no gene assigned.
- L-ala-L-his + H2O ⇌ L-Alanine + L-Histidine in the cytosol. aminopeptidase (ala-his), no gene assigned.
- 0.005 ABEE + 0.005 Mn2+ + 0.005 Na+ + 0.005 Ca2+ + 0.005 K+ + 0.005 BIOT + 0.005 PAN + 0.005 Pyridoxol + 0.005 Folate + 0.005 Nicotinamide + 0.005 Riboflavin + 0.005 Thiamin + 0.005 Co2+ + 0.005 Mg + 0.005 Fe2+ + 0.005 Cl- + 0.005 Acetyl-CoA + 0.0005 CoA + 0.0005 FAD + 0.005 NAD + 0.005 NADH + 0.005 NADP + 0.005 NADPH + 0.005 ATP + 0.005 ADP + 0.5 Phosphate + 0.005 PPi + 0.005 GTP + 0.005 GDP → Cofactor Pool in the cytosol. Cofactor Pool, no gene assigned.
- Starch ⇌ Dextrin in the cytosol. Alpha-Amylase, Amy3, Putative / 1,4-Alpha-D-Glucan Glucanohydrolase, Putative (EC 3.2.1.1), encoded by gva:HMPREF0424_0609 or gva:HMPREF0424_1294.
- Cobalt-precorrin 6B + 2 S-Adenosyl-L-methionine ⇌ Cobalt-precorrin 8 + CO2 + 2 S-Adenosyl-homocysteine + H+ in the cytosol. precorrin-6Y C5,15-methyltransferase (decarboxylating) (EC 2.1.1.132), encoded by lmh:LMHCC_1455.
- ATP + H2CO3 + Holo-[carboxylase] ⇌ Carboxybiotin-carboxyl-carrier protein + ADP + Phosphate + H+ in the cytosol. biotin carboxylase (EC 6.3.4.14), encoded by gva:HMPREF0424_1199.
- Base Q + tRNA guanine ⇌ tRNA queuine + Guanine in the cytosol. tRNA-guanine:queuine tRNA-ribosyltransferase (EC 2.4.2.29), encoded by gva:HMPREF0424_1343.
- ATP + N-Acetyl-beta-D-glucosamine ⇌ 2-acetamido-2-deoxy-1-O-phosphonato-alpha-D-glucopyranose + ADP + H+ in the cytosol. ATP:N-acetyl-D-glucosamine 1-phosphotransferase (EC 2.7.1.162), encoded by mro:MROS_1678.
- H2O + ATP + Selenomethionine ⇌ Se-Adenosylselenomethionine + Phosphate + PPi + H+ in the cytosol. Atp:L-Selenomethione S-Adenosyltransferase (EC 2.5.1.6), encoded by gva:HMPREF0424_0913.
- tRNA with a 3' cytidine + CTP ⇌ tRNA with a 3' CC + PPi + H+ in the cytosol. CTP:tRNA cytidylyltransferase (EC 2.7.7.72), encoded by chu:CHU_2535.
- tRNA with a 3' CC + ATP ⇌ tRNA with a 3' CCA end + PPi + H+ in the cytosol. ATP:tRNA adenylyltransferase (EC 2.7.7.72), encoded by chu:CHU_2535.
- dTDPglucose ⇌ dTDP-galactose in the cytosol. dTDPglucose 4-epimerase (EC 5.1.3.2), encoded by gva:HMPREF0424_1119.
- 2-Hydroxyethyl-ThPP + Pyruvate ⇌ (2S)-2-hydroxy-2-methyl-3-oxobutanoate + TPP in the cytosol. (S)-2-Acetolactate pyruvate-lyase (carboxylating) (EC 2.2.1.6), encoded by gva:HMPREF0424_1043.
- 2-Oxobutyrate + 2-Hydroxyethyl-ThPP ⇌ 2-Aceto-2-hydroxybutanoate + TPP in the cytosol. (S)-2-Aceto-2-hydroxybutanoate pyruvate-lyase (carboxylating) (EC 2.2.1.6), encoded by gva:HMPREF0424_1043.
- Pyruvate + 2-Hydroxyethyl-ThPP ⇌ TPP + ALCTT in the cytosol. 2-Acetolactate pyruvate-lyase (carboxylating) (EC 2.2.1.6), encoded by gva:HMPREF0424_1043.
- Cyanoglycoside + H2O ⇌ Cyanohydrin + D-Glucose in the cytosol. Cyanoglycoside glucohydrolase (EC 3.2.1.21), encoded by noa:BKM31_32915.
- Galactose + D-Glucose → LACT + H2O in the cytosol. B-Galactosidase (EC 3.2.1.108, 3.2.1.23), encoded by bbf:BBB_0459.
- Monocarboxylic acid amide + H2O ⇌ Carboxylic acid + NH3 in the cytosol. Monocarboxylic acid amide amidohydrolase (EC 3.5.1.4), encoded by lagg:B0E33_10030.
- 1,2-Diacyl-sn-glycerol dihexadecanoyl + ATP ⇌ 1,2-dihexadecanoyl-sn-glycerol 3-phosphate + ADP in the cytosol. diacylglycerol kinase (n-C16:0) (EC 2.7.1.107), no gene assigned.
- Palmitoyl-CoA + 1-hexadecanoyl-sn-glycerol 3-phosphate ⇌ CoA + 1,2-dihexadecanoyl-sn-glycerol 3-phosphate in the cytosol. palmitoyl-1-acylglycerol-3-phosphate O-acyltransferase (EC 2.3.1.51), no gene assigned.
- CDP-1,2-dihexadecanoylglycerol + H2O ⇌ CMP + H+ + 1,2-dihexadecanoyl-sn-glycerol 3-phosphate in the cytosol. CDP-Diacylglycerol pyrophostatase (n-C16:0) (EC 3.6.1.26), no gene assigned.
- Undecaprenyl-diphospho-N-acetylmuramoyl-(N-acetylglucosamine)-L-alanyl-gamma-D-glutamyl-L-lysyl-D-alanyl-D-alanine + Undecaprenyl-diphospho-N-acetylmuramoyl--N-acetylglucosamine-L-ala-D-glu-meso-2-6-diaminopimeloyl-D-ala-D-ala + 4 ATP + H2O → generic peptidoglycan (mass) + Bactoprenyl diphosphate + 0.5 D-Alanine + 4 ADP + 4 Phosphate in the cytosol. Peptidoglycan synthesis, no gene assigned.
- UDP-N-acetylmuramoyl-L-alanyl-D-gamma-glutamyl-meso-2,6-diaminopimelate-D-alanine + H2O ⇌ D-Alanine + UDP-N-acetylmuramoyl-L-alanyl-D-gamma-glutamyl-meso-2-6-diaminopimelate in the cytosol. UDP-N-acetylmuramoyl-L-alanyl-D-gamma-glutamyl-meso-2,6-diaminopimelate-D-alanine L,D-carboxypeptidase, no gene assigned.
- (E,E,E,E,E,E,E,Z,Z) Decaprenyl diphosphate + Isopentenyldiphosphate ⇌ PPi + H+ + Bactoprenyl diphosphate in the cytosol. undecaprenyl-diphosphate synthase, no gene assigned.
- 0.05 Teichoic acid + 1.5 generic peptidoglycan (mass) → Cell Wall polymer in the cytosol. Gram positive cell wall biosynthesis, no gene assigned.
- octanoate + ATP + ACP ⇌ PPi + AMP + H+ + Octanoyl-ACP in the cytosol. acyl-[acyl-carrier-protein] synthetase  (n-C8:0) (EC 6.2.1.20, 6.2.1.47), no gene assigned.
- H+ + Glycerol-3-phosphate + Palmitoyl-CoA ⇌ 1-hexadecanoyl-sn-glycerol 3-phosphate + CoA in the cytosol. Glycerol-3-Phosphate: Acyl-Coa Acyltransferase (16:0) (EC 2.3.1.15), no gene assigned.
- 1,2-Diacyl-sn-glycerol ditetradecanoyl + UDP-glucose ⇌ Monoglucosyl-1,2 dimyristoylglycerol + UDP in the cytosol. myristoyl-UDP-glucosyltransferase (monoglucosyl), no gene assigned.
- 0.005 Diglucosyl-1,2 dimyristoylglycerol + 0.005 Phosphatidylglycerophosphate ditetradecanoyl + 0.005 Phosphatidylglycerophosphate dihexadecanoyl + 0.005 Phosphatidylglycerol dioctadecanoyl + 0.005 Diglucosyl-1,2 dipalmitoylglycerol + 0.005 Monoglucosyl-1,2 dipalmitoylglycerol + 0.005 Monoglucosyl-1,2 dimyristoylglycerol → Lipid in the cytosol. Lipid composition, no gene assigned.
- UDP-glucose + Monoglucosyl-1,2 dimyristoylglycerol ⇌ UDP + Diglucosyl-1,2 dimyristoylglycerol in the cytosol. myristoyl-UDP-glucosyltransferase (diglucosyl), no gene assigned.
- Fructoselysine 6-phosphate + H2O ⇌ L-Lysine + 6-O-phosphonato-alpha-D-glucopyranose in the cytosol. R08125 (EC 3.5.-.-), no gene assigned.
- 6-O-phosphonato-alpha-D-glucopyranose + NADP ⇌ NADPH + H+ + 6-phospho-D-glucono-1-5-lactone in the cytosol. Glucose 6-Phosphate Dehydrogenase (G6P-A) (EC 1.1.1.49), encoded by gva:HMPREF0424_0185.
- ProtoporphyrinogenIX ⇌ 6 H+ + Protoporphyrin in the cytosol. protoporphyrinogen oxidase anaerobic, no gene assigned.
- 3 O2 + 6 H+ + ProtoporphyrinogenIX ⇌ 6 H2O + Protoporphyrin in the cytosol. Protoporphyrinogen oxidase (EC 1.3.3.4), no gene assigned.
- CTP + 6-O-phosphonato-beta-D-fructofuranose ⇌ 1,6-di-O-phosphonato-beta-D-fructofuranose + H+ + CDP in the cytosol. CTP:D-fructose-6-phosphate 1-phosphotransferase (EC 2.7.1.11), no gene assigned.
- UTP + 6-O-phosphonato-beta-D-fructofuranose ⇌ UDP + H+ + 1,6-di-O-phosphonato-beta-D-fructofuranose in the cytosol. UTP:D-fructose-6-phosphate 1-phosphotransferase (EC 2.7.1.11), no gene assigned.
- Glycerol-3-phosphate + Myristoyl-CoA ⇌ CoA + 1-tetradecanoyl-sn-glycerol 3-phosphate in the cytosol. myristoyl-glycerol-3-phosphate O-acyltransferase (EC 2.3.1.15), no gene assigned.
- Myristoyl-CoA + 1-tetradecanoyl-sn-glycerol 3-phosphate + H+ ⇌ 1,2-ditetradecanoyl-sn-glycerol 3-phosphate + CoA in the cytosol. myristoyl-1-acylglycerol-3-phosphate O-acyltransferase (EC 2.3.1.51), no gene assigned.
- CDP-1,2-ditetradecanoylglycerol + H2O ⇌ CMP + H+ + 1,2-ditetradecanoyl-sn-glycerol 3-phosphate in the cytosol. CDP-Diacylglycerol pyrophostatase (n-C14:0) (EC 3.6.1.26), no gene assigned.
- ATP + 1,2-Diacyl-sn-glycerol ditetradecanoyl ⇌ ADP + 1,2-ditetradecanoyl-sn-glycerol 3-phosphate in the cytosol. diacylglycerol kinase (n-C14:0) (EC 2.7.1.107), no gene assigned.
- H2O + 1.5 O2 + Phosphate + Pyruvate + H+ ⇌ CO2 + 2 H2O2 + Acetylphosphate in the cytosol. Pyruvate Oxidase (2), no gene assigned.
- NH3 + ribose-5-phosphate + Glyceraldehyde3-phosphate → 4 H2O + Phosphate + Pyridoxal phosphate + H+ in the cytosol. Pyridoxal 5'-Phosphate Synthase (Glutamine Hydrolyzing) (EC 4.3.3.6), no gene assigned.
- NADPH + O2 + 2 H+ + Myristoyl-CoA ⇌ Tetradecenoyl-CoA + 2 H2O + NADP in the cytosol. Myristicoyl-CoA desaturase (n-C14:0CoA -> n-C14:1CoA), no gene assigned.
- 6 H2O + 6 NAD + 5 O2 + 6 CoA + Tetradecenoyl-CoA ⇌ 6 NADH + 7 Acetyl-CoA + 5 H2O2 + 7 H+ in the cytosol. Fatty acid oxidation (double bond on odd num. carbon), peroxisomal, no gene assigned.
- H2 + Acetyl-CoA + Glycine → CoA + L-Threonine in the cytosol. Threonine dehydrogenase, no gene assigned.
- Lignoceroyl-CoA + 3 H2O + 3 NAD + 3 O2 + 3 CoA ⇌ 3 NADH + 3 Acetyl-CoA + 3 H2O2 + 3 H+ + strcoa in the cytosol. fatty acid oxidation (tetradecansoyl-CoA), peroxisomal, no gene assigned.
- H+ + strcoa + 1-octadecanoyl-sn-glycerol 3-phosphate ⇌ CoA + 1,2-dioctadecanoyl-sn-glycerol 3-phosphate in the cytosol. stearoyl-1-acylglycerol-3-phosphate O-acyltransferase (EC 2.3.1.51), no gene assigned.
- cardiolipin tetraoctadecanoyl + H2O ⇌ 1,2-dioctadecanoyl-sn-glycerol 3-phosphate + Phosphatidylglycerol dioctadecanoyl in the cytosol. cardiolipin hydrolase (periplasm, n-C18:0), no gene assigned.
- 2 Phosphatidylglycerol dioctadecanoyl ⇌ Glycerol + cardiolipin tetraoctadecanoyl in the cytosol. cardiolipin synthase (periplasmic, n-C18:0), no gene assigned.
- Isopentenyldiphosphate + Farnesylfarnesylgeraniol → Solanesyl diphosphate + PPi + H+ in the cytosol. (E)-Octaprenyl-Diphosphate:Isopentenyl-Diphosphate Octaprenyltranstransferase (EC 2.5.1.-, 2.5.1.84, 2.5.1.85), no gene assigned.
- Isopentenyldiphosphate + Solanesyl diphosphate → (2E,6E,10E,14E,18E,22E,26E,30E,34E)-3,7,11,15,19,23,27,31,35,39-decamethyltetraconta-2,6,10,14,18,22,26,30,34,38-decaen-1-yl diphosphate + PPi + H+ in the cytosol. OPPSYN-RXN (EC 2.5.1.-), no gene assigned.
- Isopentenyldiphosphate + (2E,6E,10E,14E,18E,22E,26E,30E,34E)-3,7,11,15,19,23,27,31,35,39-decamethyltetraconta-2,6,10,14,18,22,26,30,34,38-decaen-1-yl diphosphate → PPi + H+ + Bactoprenyl diphosphate in the cytosol. undecaprenyl-diphosphate synthase, no gene assigned.
- TTP + dATP + 0.5 dCTP + 0.5 dGTP + 4 ATP + H2O → DNA replication + 4 ADP + 4 Phosphate + PPi in the cytosol. DNA replication, no gene assigned.
- NADPH + octanoate → alpha-Tolualdehyde + H2O + NADP + 6 H+ in the cytosol. Aldehyde Dehydrogenase [Nad(P)+] (EC 1.2.1.5), no gene assigned.
- N-Acetyl-beta-D-mannosaminyl-1,4-N-acetyl-D- glucosaminyldiphosphoundecaprenol + CDPglycerol → CMP + Teichoic acid in the cytosol. Teichoic acid biosynthesis, no gene assigned.
- UTP + N-Acetyl-D-glucosamine1-phosphate ⇌ PPi + UDP-N-acetyl-D-mannosamine in the cytosol. Utp-Monosaccharide-1-Phosphate Uridylyltransferase (EC 2.7.7.64), no gene assigned.
- 0.5 CTP + 0.5 UTP + 2 ATP + 0.5 GTP + H2O → RNA transcription + 2 ADP + 2 Phosphate + PPi in the cytosol. RNA transcription, no gene assigned.
- CDP-1,2-ditetradecanoylglycerol + Glycerol-3-phosphate ⇌ Phosphatidylglycerophosphate ditetradecanoyl + CMP in the cytosol. Phosphatidylglycerol synthase (n-C14:0) (EC 2.7.8.5), no gene assigned.
- H2O [extracellular] + ATP [cytosol] + 2 K+ [extracellular] + 3 Na+ [extracellular] ⇌ ADP [cytosol] + Phosphate [cytosol] + H+ [cytosol] + 2 K+ [cytosol] + 3 Na+ [cytosol]. Sodium Pump (EC 3.6.3.9, 7.2.2.l), no gene assigned.
- 7 Isopentenyldiphosphate + Farnesyldiphosphate ⇌ 7 PPi + 7 H+ + (E,E,E,E,E,E,E,Z,Z) Decaprenyl diphosphate in the cytosol. Decaprenyl diphosphate synthase, no gene assigned.
- Glyoxalate + Ornithine ⇌ Glycine + L-Glutamate5-semialdehyde in the cytosol. Ornithine Ketoacid Aminotransferase (EC 2.6.1.13), no gene assigned.
- H2O + CoA → Adenosine 3-5-bisphosphate + 2 H+ + Phosphopantetheine in the cytosol. acyl carrier protein synthase, mitochondrial, no gene assigned.
- 40 H2O + 40 ATP + N2 + 12 Reduced-ferredoxins ⇌ 40 ADP + 40 Phosphate + 2 NH3 + 26 H+ + 3 H2 + 12 Oxidized-ferredoxins in the cytosol. rxn41598_c (EC 1.18.6.2), no gene assigned.
- N2 + 32 H2O + 32 ATP + 8 ferredoxin (reduced) 2[4Fe-4S] ⇌ 32 ADP + 32 Phosphate + 2 NH3 + 22 H+ + H2 + 8 ferredoxin (oxidized) 2[4Fe-4S] in the cytosol. nitrogenase, no gene assigned.
- 2 ferredoxin (oxidized) 2[4Fe-4S] + CoA + Phenylpyruvate ⇌ 2 ferredoxin (reduced) 2[4Fe-4S] + CO2 + H+ + Phenylacetyl-CoA in the cytosol. indolepyruvate ferredoxin oxidoreductase (phenylpyvurate), no gene assigned.
- ADP + GTP + H+ ⇌ H2O + Phosphate + AppppA in the cytosol. 5',5'''-P-1,P-4-tetraphosphate phosphorylase, no gene assigned.
- CDP-1,2-dihexadecanoylglycerol + Glycerol-3-phosphate ⇌ Phosphatidylglycerophosphate dihexadecanoyl + CMP in the cytosol. Phosphatidylglycerol synthase (n-C16:0) (EC 2.7.8.5), no gene assigned.
- L-Prolinylglycine + H2O → Glycine + 2 H+ + L-Proline in the cytosol. aminopeptidase (pro-gly) (EC 3.4.11.2), no gene assigned.
- ATP + CoA + tetracosanoate → Lignoceroyl-CoA + PPi + AMP + H+ in the cytosol. fatty-acid--CoA ligase (n-C24:0), peroxisomal, no gene assigned.
- ATP + UDP-MurNAc + L-alanine-D-glutamate-meso-2,6-diaminoheptanedioate-D-alanine ⇌ ADP + Phosphate + H+ + UDP-N-acetylmuramoyl-L-alanyl-D-gamma-glutamyl-meso-2,6-diaminopimelate-D-alanine in the cytosol. UDP-N-acetylmuramate:L-alanyl-gamma-D-glutamyl-meso-diaminopimelate-D-alanine ligase, no gene assigned.
- UDP-glucose + 1,2-Diacyl-sn-glycerol dihexadecanoyl ⇌ UDP + Monoglucosyl-1,2 dipalmitoylglycerol in the cytosol. palmitoyl-UDP-glucosyltransferase (monoglucosyl), no gene assigned.
- Monoglucosyl-1,2 dipalmitoylglycerol + UDP-glucose ⇌ Diglucosyl-1,2 dipalmitoylglycerol + UDP in the cytosol. palmitoyl-UDP-glucosyltransferase (diglucosyl), no gene assigned.
- H+ + 5 PRPP + 3 Quinolinate → 6 PPi + 13 CO + 3 Nicotinate ribonucleotide in the cytosol. Nicotinate Nucleotide Pyrophosphate Phosphoribosyltransferase Carboxylating, no gene assigned.

Genes: pcay:FRD00_28285, cpaf:C6V80_04745, mbu:Mbur_1899, gba:J421_2715, scl:sce8626, rpe:RPE_1761, abq:ABAZ39_06030, pmob:HG718_01310, gak:X907_0578, azt:TSH58p_03810, gva:HMPREF0424_0462, lacy:A4V08_23345, gva:HMPREF0424_1179, gva:HMPREF0424_0615, kst:KSMBR1_2007, dal:Dalk_2742, gva:HMPREF0424_0442, gva:HMPREF0424_0185, gva:HMPREF0424_0640, pfla:Pflav_073950, gva:HMPREF0424_0609, gva:HMPREF0424_1294, cth:Cthe_0605, aur:HMPREF9243_1865, bcy:Bcer98_2931, lagl:BEN83_03485, lmh:LMHCC_1455, bbf:BBB_0459, gva:HMPREF0424_1199, gva:HMPREF0424_1343, mro:MROS_1678, gva:HMPREF0424_0913, chu:CHU_2535, gva:HMPREF0424_1119, gva:HMPREF0424_1043, noa:BKM31_32915, lagg:B0E33_10030